A KEGG organism pathway
Organism: Streptomyces sp. RPA4-5 (Prokaryotes > Bacteria > Actinomycetota > Streptomyces)
Projected from a reference pathway through KEGG orthologs, so not all of it need apply to this organism.
Only part of this genome's gene assignments is listed here.

## Genes
  prcA (HEP86_09190): proteasome alpha subunit [K03432; EC 3.4.25.1]
  prcB (HEP86_09195): proteasome beta subunit [K03433; EC 3.4.25.1]
  arc (HEP86_09215): proteasome-associated ATPase [K13527]

This pathway is Proteasome - Streptomyces sp. RPA4-5.
KEGG pathway srpa03050
Class: Genetic Information Processing > Folding, sorting and degradation

The proteasome is a protein-destroying apparatus involved in many essential cellular functions, such as regulation of cell cycle, cell differentiation, signal transduction pathways, antigen processing for appropriate immune responses, stress signaling, inflammatory responses, and apoptosis. It is capable of degrading a variety of cellular proteins in a rapid and timely fashion and most substrate proteins are modified by ubiquitin before their degradation by the proteasome. The proteasome is a large protein complex consisting of a proteolytic core called the 20S particle and ancillary factors that regulate its activity in various ways. The most common form is the 26S proteasome containing one 20S core particle and two 19S regulatory particles that enable the proteasome to degrade ubiquitinated proteins by an ATP-dependent mechanism. Another form is the immunoproteasome containing two 11S regulatory particles, PA28 alpha and PA28 beta, which are induced by interferon gamma under the conditions of intensified immune response. Other regulatory particles include PA28 gamma and PA200. Although PA28 gamma also belongs to a family of activators of the 20S proteasome, it is localized within the nucleus and forms a homoheptamer. PA28 gamma has been implicated in the regulation of cell cycle progression and apoptosis. PA200 has been identified as a large nuclear protein that stimulates proteasomal hydrolysis of peptides.
